# Cardiolipin Biosynthesis CL(13:0/i-13:0/i-13:0/22:0) (SMP0197222)

Organism: Homo sapiens
Category: Metabolic

## Summary
Cardiolipin (CL) is an important component of the inner mitochondrial membrane where it constitutes about 20% of the total lipid composition. It is essential for the optimal function of numerous enzymes that are involved in mitochondrial energy metabolism (Wikipedia). Cardiolipin biosynthesis occurs mainly in the mitochondria, but there also exists an alternative synthesis route for CDP-diacylglycerol that takes place in the endoplasmic reticulum. This second route may supplement this pathway. All membrane-localized enzymes are coloured dark green in the image. First, dihydroxyacetone phosphate (or glycerone phosphate) from glycolysis is used by the cytosolic enzyme glycerol-3-phosphate dehydrogenase [NAD(+)] to synthesize sn-glycerol 3-phosphate. Second, the mitochondrial outer membrane enzyme glycerol-3-phosphate acyltransferase esterifies an acyl-group to the sn-1 position of sn-glycerol 3-phosphate to form 1-acyl-sn-glycerol 3-phosphate (lysophosphatidic acid or LPA). Third, the enzyme 1-acyl-sn-glycerol-3-phosphate acyltransferase converts LPA into phosphatidic acid (PA or 1,2-diacyl-sn-glycerol 3-phosphate) by esterifying an acyl-group to the sn-2 position of the glycerol backbone. PA is then transferred to the inner mitochondrial membrane to continue cardiolipin synthesis. Fourth, magnesium-dependent phosphatidate cytidylyltransferase catalyzes the conversion of PA into CDP-diacylglycerol. Fifth, CDP-diacylglycerol--glycerol-3-phosphate 3-phosphatidyltransferase synthesizes phosphatidylglycerophosphate (PGP). Sixth, phosphatidylglycerophosphatase and protein-tyrosine phosphatase dephosphorylates PGP to form phosphatidylglycerol (PG). Last, cardiolipin synthase catalyzes the synthesis of cardiolipin by transferring a phosphatidyl group from a second CDP-diacylglycerol to PG. It requires a divalent metal cation cofactor.

## Reactions among these elements
1. Dihydroxyacetone phosphate + NADH => Glycerol 3-phosphate + NAD; catalysed by Glycerol-3-phosphate dehydrogenase [NAD(+)], cytoplasmic (GPD1)

## Proteins
Glycerol-3-phosphate dehydrogenase [NAD(+)], cytoplasmic (GPD1, P21695); 1-Acyl-sn-glycerol-3-phosphate acyltransferase epsilon (AGPAT5, Q9NUQ2); Phosphatidate cytidylyltransferase 2 (CDS2, O95674); CDP-diacylglycerol--glycerol-3-phosphate 3-phosphatidyltransferase, mitochondrial (PGS1, Q32NB8); Phosphatidylglycerophosphatase and protein-tyrosine phosphatase 1 (PTPMT1, Q8WUK0); Cardiolipin synthase (CRLS1, Q9UJA2); Glycerol-3-phosphate acyltransferase

## Genes in the diagram
GPAM

## Metabolites
Coenzyme A; Cytidine monophosphate; Cytidine triphosphate; Dihydroxyacetone phosphate; Glycerol 3-phosphate; Hydrogen Ion; Isotridecanoyl-CoA; NAD; NADH; PG(16:0/16:0); Phosphate; Pyrophosphate; Tridecanoyl-CoA; Water

## References
PMID 16678169, PMID 21173190, PMID 22409430, PMID 18238778, PMID 16460752, PMID 24549054, PMID 7772607, PMID 14702039, PMID 17974005